Hyphomicrobium-nitrativorans (paromita98/RECONSTRUCTION-OF-GENOME-SCALE-METABOLIC-MODEL), a genome-scale metabolic model of Hyphomicrobium nitrativorans: subsystems with one or two reactions (part 1 of 4)

pyruvate fermentation to acetoin III
- Pyruvate + H+ + TPP => CO2 + 2-Hydroxyethyl-ThPP in the cytosol. pyruvate:thiamin diphosphate acetaldehydetransferase (decarboxylating) (EC 1.2.4.1), encoded by (NC_022997_1_2274862_2275782 or NC_022997_1_304449_306038) and NC_022997_1_2805689_2803992.

acetaldehyde biosynthesis II
- Pyruvate + H+ + TPP => CO2 + 2-Hydroxyethyl-ThPP in the cytosol. pyruvate:thiamin diphosphate acetaldehydetransferase (decarboxylating) (EC 1.2.4.1), encoded by (NC_022997_1_2274862_2275782 or NC_022997_1_304449_306038) and NC_022997_1_2805689_2803992.

BACTERIOFERRITIN-PWY
- 4 H+ + O2 + 4 Fe2+ => 2 H2O + 4 fe3 in the cytosol. Fe(II):oxygen oxidoreductase (EC 1.16.3.1), no gene assigned.

arsenite oxidation I (respiratory)
- 4 H+ + O2 + 4 Cytochrome c2+ => 2 H2O + 4 Cytochrome c3+ in the cytosol. Ferrocytochrome-c:oxygen oxidoreductase (EC 1.9.3.1), encoded by (NC_022997_1_1080547_1078544 or NC_022997_1_1151813_1153423 or NC_022997_1_1652469_1653899 or NC_022997_1_2882201_2880372) and NC_022997_1_1155467_1156417.

arsenite to oxygen electron transfer (via azurin)
- 4 H+ + O2 + 4 Cytochrome c2+ => 2 H2O + 4 Cytochrome c3+ in the cytosol. Ferrocytochrome-c:oxygen oxidoreductase (EC 1.9.3.1), encoded by (NC_022997_1_1080547_1078544 or NC_022997_1_1151813_1153423 or NC_022997_1_1652469_1653899 or NC_022997_1_2882201_2880372) and NC_022997_1_1155467_1156417.

NADPH to cytochrome c oxidase via plastocyanin
- 4 H+ + O2 + 4 Cytochrome c2+ => 2 H2O + 4 Cytochrome c3+ in the cytosol. Ferrocytochrome-c:oxygen oxidoreductase (EC 1.9.3.1), encoded by (NC_022997_1_1080547_1078544 or NC_022997_1_1151813_1153423 or NC_022997_1_1652469_1653899 or NC_022997_1_2882201_2880372) and NC_022997_1_1155467_1156417.
- H+ + NADP + 2 Reducedferredoxin => NADPH + 2 Oxidizedferredoxin in the cytosol. Ferredoxin:NADP+ oxidoreductase (EC 1.18.1.2, 1.6.7.1), encoded by NC_022997_1_2308604_2307552.

dipyrromethane cofactor biosynthesis
- H2O + 4 Porphobilinogen => 4 NH3 + Hydroxymethylbilane in the cytosol. porphobilinogen:(4-[2-carboxyethyl]-3-[carboxymethyl]pyrrol-2-yl)methyltransferase (hydrolysing) (EC 2.5.1.61, 4.3.1.8), encoded by NC_022997_1_262152_261241.

PWY2B4Q-9
- H2O + ATP => H+ + ADP + Phosphate in the cytosol. ATP phosphohydrolase (protein-secreting) (EC 7.1.2.2, 3.6.3.14), encoded by NC_022997_1_518634_520154 or NC_022997_1_2006866_2005238 or NC_022997_1_491681_490935 or NC_022997_1_75925_74909.

arsenate detoxification III (mycothiol)
- H2O + ATP => H+ + ADP + Phosphate in the cytosol. ATP phosphohydrolase (protein-secreting) (EC 7.1.2.2, 3.6.3.14), encoded by NC_022997_1_518634_520154 or NC_022997_1_2006866_2005238 or NC_022997_1_491681_490935 or NC_022997_1_75925_74909.
- H2O [cytosol] + ATP [cytosol] + fe3 [extracellular space] => H+ [cytosol] + fe3 [cytosol] + ADP [cytosol] + Phosphate [cytosol]. ATP phosphohydrolase (ferric-ion-transporting) (EC 3.6.3.30, 7.2.2.e), encoded by NC_022997_1_1054559_1056754 or NC_022997_1_1878734_1879696 or NC_022997_1_1879708_1880550 or NC_022997_1_1989691_1990464 or NC_022997_1_216506_218047 or NC_022997_1_2181535_2182620 or NC_022997_1_2811859_2810075 or NC_022997_1_3079491_3078949 or NC_022997_1_3334046_3331998 or NC_022997_1_3434062_3432998 or NC_022997_1_384419_382635 or NC_022997_1_739528_737252.

oleandomycin activation/inactivation
- H2O + ATP => H+ + ADP + Phosphate in the cytosol. ATP phosphohydrolase (protein-secreting) (EC 7.1.2.2, 3.6.3.14), encoded by NC_022997_1_518634_520154 or NC_022997_1_2006866_2005238 or NC_022997_1_491681_490935 or NC_022997_1_75925_74909.
- H2O [cytosol] + ATP [cytosol] + Puromycin [cytosol] => H+ [cytosol] + ADP [cytosol] + Phosphate [cytosol] + Puromycin [extracellular space]. xenobiotic-transporting ATPase (EC 7.6.2.2, 3.6.3.44), encoded by NC_022997_1_2006866_2005238.

arsenate detoxification II
- H2O + ATP => H+ + ADP + Phosphate in the cytosol. ATP phosphohydrolase (protein-secreting) (EC 7.1.2.2, 3.6.3.14), encoded by NC_022997_1_518634_520154 or NC_022997_1_2006866_2005238 or NC_022997_1_491681_490935 or NC_022997_1_75925_74909.
- H2O [cytosol] + ATP [cytosol] + fe3 [extracellular space] => H+ [cytosol] + fe3 [cytosol] + ADP [cytosol] + Phosphate [cytosol]. ATP phosphohydrolase (ferric-ion-transporting) (EC 3.6.3.30, 7.2.2.e), encoded by NC_022997_1_1054559_1056754 or NC_022997_1_1878734_1879696 or NC_022997_1_1879708_1880550 or NC_022997_1_1989691_1990464 or NC_022997_1_216506_218047 or NC_022997_1_2181535_2182620 or NC_022997_1_2811859_2810075 or NC_022997_1_3079491_3078949 or NC_022997_1_3334046_3331998 or NC_022997_1_3434062_3432998 or NC_022997_1_384419_382635 or NC_022997_1_739528_737252.

roxarsone degradation I
- H2O + ATP => H+ + ADP + Phosphate in the cytosol. ATP phosphohydrolase (protein-secreting) (EC 7.1.2.2, 3.6.3.14), encoded by NC_022997_1_518634_520154 or NC_022997_1_2006866_2005238 or NC_022997_1_491681_490935 or NC_022997_1_75925_74909.
- H2O [cytosol] + ATP [cytosol] + fe3 [extracellular space] => H+ [cytosol] + fe3 [cytosol] + ADP [cytosol] + Phosphate [cytosol]. ATP phosphohydrolase (ferric-ion-transporting) (EC 3.6.3.30, 7.2.2.e), encoded by NC_022997_1_1054559_1056754 or NC_022997_1_1878734_1879696 or NC_022997_1_1879708_1880550 or NC_022997_1_1989691_1990464 or NC_022997_1_216506_218047 or NC_022997_1_2181535_2182620 or NC_022997_1_2811859_2810075 or NC_022997_1_3079491_3078949 or NC_022997_1_3334046_3331998 or NC_022997_1_3434062_3432998 or NC_022997_1_384419_382635 or NC_022997_1_739528_737252.

PWY-8421
- H2O + ATP => H+ + ADP + Phosphate in the cytosol. ATP phosphohydrolase (protein-secreting) (EC 7.1.2.2, 3.6.3.14), encoded by NC_022997_1_518634_520154 or NC_022997_1_2006866_2005238 or NC_022997_1_491681_490935 or NC_022997_1_75925_74909.

PWY-8422
- H2O + ATP => H+ + ADP + Phosphate in the cytosol. ATP phosphohydrolase (protein-secreting) (EC 7.1.2.2, 3.6.3.14), encoded by NC_022997_1_518634_520154 or NC_022997_1_2006866_2005238 or NC_022997_1_491681_490935 or NC_022997_1_75925_74909.

PWY-8423
- H2O + ATP => H+ + ADP + Phosphate in the cytosol. ATP phosphohydrolase (protein-secreting) (EC 7.1.2.2, 3.6.3.14), encoded by NC_022997_1_518634_520154 or NC_022997_1_2006866_2005238 or NC_022997_1_491681_490935 or NC_022997_1_75925_74909.

PI-ABC-TRANS
- H2O + ATP => H+ + ADP + Phosphate in the cytosol. ATP phosphohydrolase (protein-secreting) (EC 7.1.2.2, 3.6.3.14), encoded by NC_022997_1_518634_520154 or NC_022997_1_2006866_2005238 or NC_022997_1_491681_490935 or NC_022997_1_75925_74909.
- H2O [cytosol] + ATP [cytosol] + Phosphate [extracellular space] => H+ [cytosol] + ADP [cytosol] + 2 Phosphate [cytosol]. phosphate-transporting ATPase (EC 7.3.2.1, 3.6.3.27), encoded by NC_022997_1_1750877_1751878 or NC_022997_1_491681_490935.

NA-F0F1ATPSYN
- H2O + ATP => H+ + ADP + Phosphate in the cytosol. ATP phosphohydrolase (protein-secreting) (EC 7.1.2.2, 3.6.3.14), encoded by NC_022997_1_518634_520154 or NC_022997_1_2006866_2005238 or NC_022997_1_491681_490935 or NC_022997_1_75925_74909.
- H+ [cytosol] + ADP [cytosol] + Phosphate [cytosol] + 4 Na+ [extracellular space] => H2O [cytosol] + ATP [cytosol] + 4 Na+ [cytosol]. Na+ F1FO ATP synthase (EC 7.2.2.1, 3.6.3.15), encoded by NC_022997_1_518634_520154 and NC_022997_1_522030_523418.

iron reduction and absorption
- 2 fe3 + NADH => H+ + 2 Fe2+ + NAD in the cytosol. Fe2+:NAD+ oxidoreductase (EC 1.16.1.7), no gene assigned.

L-glutamate biosynthesis IV
- NAD + 2 L-Glutamate <=> H+ + NADH + 2-Oxoglutarate + L-Glutamine in the cytosol. L-glutamate:NAD+ oxidoreductase (transaminating) (EC 1.4.1.14), encoded by NC_022997_1_3198449_3203116 and NC_022997_1_3203234_3204670.

glutathione-peroxide redox reactions
- NAD + 2 GSH <=> H+ + NADH + Oxidized glutathione in the cytosol. glutathione:NAD+ oxidoreductase (EC 1.8.1.7, 1.6.4.2), encoded by NC_022997_1_2132187_2133518.
- 2 GSH + NADP <=> H+ + Oxidized glutathione + NADPH in the cytosol. glutathione:NADP+ oxidoreductase (EC 1.8.1.7, 1.6.4.2), encoded by NC_022997_1_2132187_2133518.

ascorbate recycling (cytosolic)
- 3 H+ + NADH + 2 Ascorbate radical => NAD + 2 L-Ascorbate in the cytosol. NADH:monodehydroascorbate oxidoreductase (EC 1.6.5.4), encoded by NC_022997_1_3329219_3327303.

NAD salvage pathway III (to nicotinamide riboside)
- H2O + NAD => 2 H+ + AMP + Nicotinamide ribonucleotide in the cytosol. NAD+ phosphohydrolase (EC 3.6.1.9, 3.6.1.19), encoded by NC_022997_1_66324_65731.
- H2O + Deamido-NAD => 2 H+ + AMP + Nicotinate ribonucleotide in the cytosol. Deamino-NAD+ nucleotidohydrolase (EC 3.6.1.9, 3.6.1.19), encoded by NC_022997_1_66324_65731.

L-glutamine degradation II
- H+ + 2-Oxoglutarate + L-Glutamine + NADPH => 2 L-Glutamate + NADP in the cytosol. L-Glutamate:NADP+ oxidoreductase (transaminating) (EC 1.4.1.13, 2.6.1.53), encoded by NC_022997_1_3198485_3203128 and NC_022997_1_3203234_3204670.

cyanate degradation
- H+ + H2CO3 <=> CO2 + H2O in the cytosol. carbonate hydro-lyase (carbon-dioxide-forming) (EC 4.2.1.1), encoded by NC_022997_1_2106087_2107280 and NC_022997_1_3327119_3325878.

CO2 fixation into oxaloacetate (anaplerotic)
- H+ + H2CO3 <=> CO2 + H2O in the cytosol. carbonate hydro-lyase (carbon-dioxide-forming) (EC 4.2.1.1), encoded by NC_022997_1_2106087_2107280 and NC_022997_1_3327119_3325878.
- CO2 + H2O + Phosphoenolpyruvate => H+ + Phosphate + Oxaloacetate in the cytosol. phosphate:oxaloacetate carboxy-lyase (adding phosphate;phosphoenolpyruvate-forming) (EC 4.1.1.31), no gene assigned.

carbon tetrachloride degradation II
- NADP + Formate => CO2 + NADPH in the cytosol. Formate:NADP+ oxidoreductase (EC 1.17.1.10), encoded by NC_022997_1_2659527_2656795 or NC_022997_1_286495_283784.

NAD biosynthesis III (from nicotinamide)
- ATP + Nicotinamide ribonucleotide <=> NAD + PPi in the cytosol. ATP:nicotinamide-nucleotide adenylyltransferase (EC 2.7.7.18), no gene assigned.
- ATP + Nicotinate ribonucleotide <=> PPi + Deamido-NAD in the cytosol. ATP:nicotinamide-nucleotide adenylyltransferase (EC 2.7.7.18), no gene assigned.

NAD salvage pathway IV (from nicotinamide riboside)
- ATP + Nicotinamide ribonucleotide <=> NAD + PPi in the cytosol. ATP:nicotinamide-nucleotide adenylyltransferase (EC 2.7.7.18), no gene assigned.
- ATP + Nicotinate ribonucleotide <=> PPi + Deamido-NAD in the cytosol. ATP:nicotinamide-nucleotide adenylyltransferase (EC 2.7.7.18), no gene assigned.

guadinomine B biosynthesis
- CO2 + H2O + NH3 + 2 ATP => 3 H+ + 2 ADP + Phosphate + Carbamoylphosphate in the cytosol. Carbon-dioxide:ammonia ligase (ADP-forming,carbamate-phosphorylating) (EC 6.3.4.16, 2.7.2.5), encoded by NC_022997_1_2202576_2205911.

flavin biosynthesis IV (mammalian)
- Riboflavin + ATP => H+ + ADP + FMN in the cytosol. ATP:riboflavin 5'-phosphotransferase (EC 2.7.1.26), no gene assigned.
- ATP + FMN <=> PPi + FAD in the cytosol. ATP:FMN adenylyltransferase (EC 2.7.7.2), no gene assigned.

ethylene biosynthesis I (plants)
- H2O + ATP + L-Methionine => H+ + Phosphate + PPi + S-Adenosyl-L-methionine in the cytosol. ATP:L-methionine S-adenosyltransferase (EC 2.5.1.6, 2.4.2.13), encoded by NC_022997_1_1596414_1597613.
- H2O + ATP + Selenomethionine => H+ + Phosphate + PPi + Se-Adenosylselenomethionine in the cytosol. ATP:L-selenomethione S-adenosyltransferase (EC 2.5.1.6, 2.4.2.13), encoded by NC_022997_1_1596414_1597613.

L-methionine degradation I (to L-homocysteine)
- H2O + ATP + L-Methionine => H+ + Phosphate + PPi + S-Adenosyl-L-methionine in the cytosol. ATP:L-methionine S-adenosyltransferase (EC 2.5.1.6, 2.4.2.13), encoded by NC_022997_1_1596414_1597613.
- H2O + ATP + Selenomethionine => H+ + Phosphate + PPi + Se-Adenosylselenomethionine in the cytosol. ATP:L-selenomethione S-adenosyltransferase (EC 2.5.1.6, 2.4.2.13), encoded by NC_022997_1_1596414_1597613.

2'-deoxymugineic acid phytosiderophore biosynthesis
- H2O + ATP + L-Methionine => H+ + Phosphate + PPi + S-Adenosyl-L-methionine in the cytosol. ATP:L-methionine S-adenosyltransferase (EC 2.5.1.6, 2.4.2.13), encoded by NC_022997_1_1596414_1597613.
- H2O + ATP + Selenomethionine => H+ + Phosphate + PPi + Se-Adenosylselenomethionine in the cytosol. ATP:L-selenomethione S-adenosyltransferase (EC 2.5.1.6, 2.4.2.13), encoded by NC_022997_1_1596414_1597613.

S-adenosyl-L-methionine biosynthesis
- H2O + ATP + L-Methionine => H+ + Phosphate + PPi + S-Adenosyl-L-methionine in the cytosol. ATP:L-methionine S-adenosyltransferase (EC 2.5.1.6, 2.4.2.13), encoded by NC_022997_1_1596414_1597613.
- H2O + ATP + Selenomethionine => H+ + Phosphate + PPi + Se-Adenosylselenomethionine in the cytosol. ATP:L-selenomethione S-adenosyltransferase (EC 2.5.1.6, 2.4.2.13), encoded by NC_022997_1_1596414_1597613.

adenosine nucleotides degradation III
- H2O + AMP => ribose-5-phosphate + Adenine in the cytosol. AMP phosphoribohydrolase (EC 3.2.2.4), no gene assigned.
- H2O + AMP => Adenine + alpha-D-Ribose 5-phosphate in the cytosol. AMP phosphoribohydrolase (EC 3.2.2.4), no gene assigned.

methylglyoxal degradation VI
- H2O + NAD + D-Lactaldehyde => 2 H+ + NADH + D-Lactate in the cytosol. (R)-Lactaldehyde:NAD+ 2-oxidoreductase (EC 1.2.1.47), encoded by NC_022997_1_1481139_1479727 or NC_022997_1_2173845_2172439 or NC_022997_1_2432371_2430950 or NC_022997_1_2652127_2653641.
- 2 Cytochrome c3+ + D-Lactate => Pyruvate + 2 H+ + 2 Cytochrome c2+ in the cytosol. (R)-Lactate:ferricytochrome-c 2-oxidoreductase (EC 1.1.2.4), encoded by NC_022997_1_1200878_1202290 or NC_022997_1_1340034_1341410.

L-lactaldehyde degradation (aerobic)
- H2O + NAD + 2-Oxopropanal => Pyruvate + 2 H+ + NADH in the cytosol. Pyruvaldehyde:NAD+ oxidoreductase (EC 1.2.1.22), encoded by NC_022997_1_1481139_1479733 or NC_022997_1_2173872_2172448 or NC_022997_1_2432371_2430950 or NC_022997_1_2652127_2653641.
- H2O + NAD + L-Lactaldehyde => 2 H+ + NADH + L-Lactate in the cytosol. (S)-lactaldehyde:NAD+ oxidoreductase (EC 1.2.1.21), encoded by NC_022997_1_1481139_1479733 or NC_022997_1_2173872_2172448 or NC_022997_1_2432371_2430950 or NC_022997_1_2652127_2653641.

lactate biosynthesis (archaea)
- H2O + NAD + 2-Oxopropanal => Pyruvate + 2 H+ + NADH in the cytosol. Pyruvaldehyde:NAD+ oxidoreductase (EC 1.2.1.22), encoded by NC_022997_1_1481139_1479733 or NC_022997_1_2173872_2172448 or NC_022997_1_2432371_2430950 or NC_022997_1_2652127_2653641.
- H2O + NAD + L-Lactaldehyde => 2 H+ + NADH + L-Lactate in the cytosol. (S)-lactaldehyde:NAD+ oxidoreductase (EC 1.2.1.21), encoded by NC_022997_1_1481139_1479733 or NC_022997_1_2173872_2172448 or NC_022997_1_2432371_2430950 or NC_022997_1_2652127_2653641.

methylglyoxal degradation VII
- H2O + NAD + 2-Oxopropanal => Pyruvate + 2 H+ + NADH in the cytosol. Pyruvaldehyde:NAD+ oxidoreductase (EC 1.2.1.22), encoded by NC_022997_1_1481139_1479733 or NC_022997_1_2173872_2172448 or NC_022997_1_2432371_2430950 or NC_022997_1_2652127_2653641.
- H2O + NAD + D-Lactaldehyde => 2 H+ + NADH + D-Lactate in the cytosol. (R)-Lactaldehyde:NAD+ 2-oxidoreductase (EC 1.2.1.47), encoded by NC_022997_1_1481139_1479727 or NC_022997_1_2173845_2172439 or NC_022997_1_2432371_2430950 or NC_022997_1_2652127_2653641.

L-malate degradation II
- NAD + L-Malate => CO2 + Pyruvate + NADH in the cytosol. (S)-malate:NAD+ oxidoreductase (decarboxylating) (EC 1.1.1.38), encoded by NC_022997_1_2665560_2666759.
- H+ + Oxaloacetate => CO2 + Pyruvate in the cytosol. oxaloacetate carboxy-lyase (pyruvate-forming) (EC 1.1.1.40), encoded by NC_022997_1_2665524_2666723.

D-malate degradation
- NAD + D-Malate => CO2 + Pyruvate + NADH in the cytosol. (R)-Malate:NAD+ oxidoreductase (decarboxylating) (EC 1.1.1.83), no gene assigned.

methylgallate degradation
- H+ + Oxaloacetate => CO2 + Pyruvate in the cytosol. oxaloacetate carboxy-lyase (pyruvate-forming) (EC 1.1.1.40), encoded by NC_022997_1_2665524_2666723.

protocatechuate degradation I (meta-cleavage pathway)
- H+ + Oxaloacetate => CO2 + Pyruvate in the cytosol. oxaloacetate carboxy-lyase (pyruvate-forming) (EC 1.1.1.40), encoded by NC_022997_1_2665524_2666723.
- H2O + NAD + 5-Carboxymethyl-2-hydroxymuconic semialdehyde <=> 2 H+ + NADH + 5-Carboxymethyl-2-hydroxymuconate in the cytosol. 5-carboxymethyl-2-hydroxymuconic-semialdehyde:NAD+ oxidoreductase (EC 1.2.1.60), encoded by NC_022997_1_1481145_1479736 or NC_022997_1_2173845_2172439 or NC_022997_1_2432371_2430950 or NC_022997_1_2652127_2653641.

L-threonine degradation I
- L-Serine => Pyruvate + NH3 in the cytosol. L-serine ammonia-lyase (EC 4.3.1.17, 4.2.1.13), no gene assigned.
- L-Threonine => NH3 + 2-Oxobutyrate in the cytosol. L-threonine ammonia-lyase (2-oxobutanoate-forming) (EC 4.3.1.19, 4.2.1.16), no gene assigned.

acetate and ATP formation from acetyl-CoA II
- ATP + CoA + Acetate <=> ADP + Phosphate + Acetyl-CoA in the cytosol. Acetate:CoA ligase (ADP-forming) (EC 6.2.1.13), encoded by NC_022997_1_1662948_1660333.
- ATP + CoA + Propionate <=> ADP + Phosphate + Propionyl-CoA in the cytosol. Propanoate:CoA ligase (ADP-forming) (EC 6.2.1.13), encoded by NC_022997_1_1662948_1660333.

acetoacetate degradation (to acetyl CoA)
- 2 Acetyl-CoA <=> CoA + Acetoacetyl-CoA in the cytosol. Acetyl-CoA:acetyl-CoA C-acetyltransferase (EC 2.3.1.9), encoded by NC_022997_1_2401796_2400630 or NC_022997_1_627319_626147 or NC_022997_1_964539_965708.
- Acetyl-CoA + Butyryl-CoA <=> CoA + 3-Oxohexanoyl-CoA in the cytosol. butanoyl-CoA:acetyl-CoA C-butanoyltransferase (EC 2.3.1.9, 2.3.1.16), encoded by NC_022997_1_2401796_2400543.

ketolysis
- 2 Acetyl-CoA <=> CoA + Acetoacetyl-CoA in the cytosol. Acetyl-CoA:acetyl-CoA C-acetyltransferase (EC 2.3.1.9), encoded by NC_022997_1_2401796_2400630 or NC_022997_1_627319_626147 or NC_022997_1_964539_965708.
- Acetyl-CoA + Butyryl-CoA <=> CoA + 3-Oxohexanoyl-CoA in the cytosol. butanoyl-CoA:acetyl-CoA C-butanoyltransferase (EC 2.3.1.9, 2.3.1.16), encoded by NC_022997_1_2401796_2400543.

L-glutamate degradation I
- H2O + NAD + L-Glutamate <=> H+ + NH3 + NADH + 2-Oxoglutarate in the cytosol. L-Glutamate:NAD+ oxidoreductase (deaminating) (EC 1.4.1.3), no gene assigned.

L-glutamate biosynthesis II
- H2O + NAD + L-Glutamate <=> H+ + NH3 + NADH + 2-Oxoglutarate in the cytosol. L-Glutamate:NAD+ oxidoreductase (deaminating) (EC 1.4.1.3), no gene assigned.
- H2O + L-Glutamate + NADP <=> H+ + NH3 + 2-Oxoglutarate + NADPH in the cytosol. L-Glutamate:NADP+ oxidoreductase (deaminating) (EC 1.4.1.4), encoded by NC_022997_1_3198485_3203128 and NC_022997_1_3203234_3204670.

L-glutamate degradation X
- H2O + NAD + L-Glutamate <=> H+ + NH3 + NADH + 2-Oxoglutarate in the cytosol. L-Glutamate:NAD+ oxidoreductase (deaminating) (EC 1.4.1.3), no gene assigned.
- H2O + L-Glutamate + NADP <=> H+ + NH3 + 2-Oxoglutarate + NADPH in the cytosol. L-Glutamate:NADP+ oxidoreductase (deaminating) (EC 1.4.1.4), encoded by NC_022997_1_3198485_3203128 and NC_022997_1_3203234_3204670.

ethene biosynthesis IV (engineered)
- H2O + NAD + L-Glutamate <=> H+ + NH3 + NADH + 2-Oxoglutarate in the cytosol. L-Glutamate:NAD+ oxidoreductase (deaminating) (EC 1.4.1.3), no gene assigned.

L-glutamate biosynthesis III
- H2O + L-Glutamate + NADP <=> H+ + NH3 + 2-Oxoglutarate + NADPH in the cytosol. L-Glutamate:NADP+ oxidoreductase (deaminating) (EC 1.4.1.4), encoded by NC_022997_1_3198485_3203128 and NC_022997_1_3203234_3204670.

L-glutamine degradation I
- H2O + L-Glutamine => NH3 + L-Glutamate in the cytosol. L-Glutamine amidohydrolase (EC 3.5.1.38, 3.5.1.2), encoded by NC_022997_1_2424624_2425292.
- H2O + D-Glutamine => NH3 + D-Glutamate in the cytosol. D-Glutamine amidohydrolase (EC 3.5.1.38, 3.5.1.2), encoded by NC_022997_1_2424624_2425292.

L-glutamate biosynthesis I
- H2O + L-Glutamine => NH3 + L-Glutamate in the cytosol. L-Glutamine amidohydrolase (EC 3.5.1.38, 3.5.1.2), encoded by NC_022997_1_2424624_2425292.
- H2O + D-Glutamine => NH3 + D-Glutamate in the cytosol. D-Glutamine amidohydrolase (EC 3.5.1.38, 3.5.1.2), encoded by NC_022997_1_2424624_2425292.

L-alanine degradation III
- 2-Oxoglutarate + L-Alanine <=> Pyruvate + L-Glutamate in the cytosol. L-Alanine:2-oxoglutarate aminotransferase (EC 2.6.1.2), no gene assigned.

L-alanine biosynthesis II
- 2-Oxoglutarate + L-Alanine <=> Pyruvate + L-Glutamate in the cytosol. L-Alanine:2-oxoglutarate aminotransferase (EC 2.6.1.2), no gene assigned.

trans-4-hydroxy-L-proline degradation II
- H2O + NADP + 2,5-Dioxopentanoate <=> 2 H+ + 2-Oxoglutarate + NADPH in the cytosol. 2,5-dioxopentanoate:NADP+ 5-oxidoreductase (EC 1.2.1.3, 1.1.1.70), encoded by NC_022997_1_1481187_1479733 or NC_022997_1_2173854_2172439 or NC_022997_1_2432371_2430950 or NC_022997_1_2652127_2653641.

L-arabinose degradation III
- H2O + NADP + 2,5-Dioxopentanoate <=> 2 H+ + 2-Oxoglutarate + NADPH in the cytosol. 2,5-dioxopentanoate:NADP+ 5-oxidoreductase (EC 1.2.1.3, 1.1.1.70), encoded by NC_022997_1_1481187_1479733 or NC_022997_1_2173854_2172439 or NC_022997_1_2432371_2430950 or NC_022997_1_2652127_2653641.
- L-Arabinonate => H2O + 2-Dehydro-3-deoxy-L-pentonate in the cytosol. L-Arabinonate hydro-lyase (EC 4.2.1.25), encoded by NC_022997_1_1976885_1978510.

D-arabinose degradation III
- H2O + NADP + 2,5-Dioxopentanoate <=> 2 H+ + 2-Oxoglutarate + NADPH in the cytosol. 2,5-dioxopentanoate:NADP+ 5-oxidoreductase (EC 1.2.1.3, 1.1.1.70), encoded by NC_022997_1_1481187_1479733 or NC_022997_1_2173854_2172439 or NC_022997_1_2432371_2430950 or NC_022997_1_2652127_2653641.

D-galacturonate degradation II
- H2O + NADP + 2,5-Dioxopentanoate <=> 2 H+ + 2-Oxoglutarate + NADPH in the cytosol. 2,5-dioxopentanoate:NADP+ 5-oxidoreductase (EC 1.2.1.3, 1.1.1.70), encoded by NC_022997_1_1481187_1479733 or NC_022997_1_2173854_2172439 or NC_022997_1_2432371_2430950 or NC_022997_1_2652127_2653641.

D-galactarate degradation II
- H2O + NADP + 2,5-Dioxopentanoate <=> 2 H+ + 2-Oxoglutarate + NADPH in the cytosol. 2,5-dioxopentanoate:NADP+ 5-oxidoreductase (EC 1.2.1.3, 1.1.1.70), encoded by NC_022997_1_1481187_1479733 or NC_022997_1_2173854_2172439 or NC_022997_1_2432371_2430950 or NC_022997_1_2652127_2653641.

D-glucarate degradation II
- H2O + NADP + 2,5-Dioxopentanoate <=> 2 H+ + 2-Oxoglutarate + NADPH in the cytosol. 2,5-dioxopentanoate:NADP+ 5-oxidoreductase (EC 1.2.1.3, 1.1.1.70), encoded by NC_022997_1_1481187_1479733 or NC_022997_1_2173854_2172439 or NC_022997_1_2432371_2430950 or NC_022997_1_2652127_2653641.

D-glucuronate degradation II
- H2O + NADP + 2,5-Dioxopentanoate <=> 2 H+ + 2-Oxoglutarate + NADPH in the cytosol. 2,5-dioxopentanoate:NADP+ 5-oxidoreductase (EC 1.2.1.3, 1.1.1.70), encoded by NC_022997_1_1481187_1479733 or NC_022997_1_2173854_2172439 or NC_022997_1_2432371_2430950 or NC_022997_1_2652127_2653641.

D-xylose degradation III
- H2O + NADP + 2,5-Dioxopentanoate <=> 2 H+ + 2-Oxoglutarate + NADPH in the cytosol. 2,5-dioxopentanoate:NADP+ 5-oxidoreductase (EC 1.2.1.3, 1.1.1.70), encoded by NC_022997_1_1481187_1479733 or NC_022997_1_2173854_2172439 or NC_022997_1_2432371_2430950 or NC_022997_1_2652127_2653641.

L-lyxonate degradation
- H2O + NADP + 2,5-Dioxopentanoate <=> 2 H+ + 2-Oxoglutarate + NADPH in the cytosol. 2,5-dioxopentanoate:NADP+ 5-oxidoreductase (EC 1.2.1.3, 1.1.1.70), encoded by NC_022997_1_1481187_1479733 or NC_022997_1_2173854_2172439 or NC_022997_1_2432371_2430950 or NC_022997_1_2652127_2653641.

D-xylose degradation V
- H2O + NADP + 2,5-Dioxopentanoate <=> 2 H+ + 2-Oxoglutarate + NADPH in the cytosol. 2,5-dioxopentanoate:NADP+ 5-oxidoreductase (EC 1.2.1.3, 1.1.1.70), encoded by NC_022997_1_1481187_1479733 or NC_022997_1_2173854_2172439 or NC_022997_1_2432371_2430950 or NC_022997_1_2652127_2653641.

FeMo cofactor biosynthesis
- H+ + CoA + Homocitrate <=> H2O + 2-Oxoglutarate + Acetyl-CoA in the cytosol. acetyl-CoA:2-oxoglutarate C-acetyltransferase (thioester-hydrolysing, carboxymethyl forming) (EC 2.3.3.14, 4.1.3.21), no gene assigned.

oxalate degradation IV
- 2 H+ + O2 + Oxalate => 2 CO2 + H2O2 in the cytosol. oxalate:oxygen oxidoreductase (EC 1.2.3.4), encoded by NC_022997_1_522021_523418.

UDP-alpha-D-glucuronate biosynthesis (from UDP-glucose)
- H2O + 2 NAD + UDP-glucose <=> 3 H+ + 2 NADH + UDPglucuronate in the cytosol. UDP-glucose:NAD+ 6-oxidoreductase (EC 1.1.1.22), encoded by NC_022997_1_2901494_2900193.

teichuronic acid biosynthesis (B. subtilis 168)
- H2O + 2 NAD + UDP-glucose <=> 3 H+ + 2 NADH + UDPglucuronate in the cytosol. UDP-glucose:NAD+ 6-oxidoreductase (EC 1.1.1.22), encoded by NC_022997_1_2901494_2900193.
- UDP-N-acetylglucosamine <=> UDP-N-acetyl-D-galactosamine in the cytosol. UDP-N-acetyl-D-glucosamine 4-epimerase (EC 5.1.3.2), encoded by NC_022997_1_3033087_3034052.

citrate degradation
- (3S)-Citryl-CoA <=> H+ + Acetyl-CoA + Oxaloacetate in the cytosol. (3S)-citryl-CoA oxaloacetate-lyase (acetyl-CoA-forming) (EC 4.1.3.34), no gene assigned.
- H+ + O2 + NADH + phenazine-1-carboxylic acid <=> CO2 + H2O + NAD + 1-hydroxyphenazine in the cytosol. 1-hydroxyphenazine synthase (EC 1.14.13.218), encoded by NC_022997_1_1109608_1108862.

glycine biosynthesis III
- Glyoxalate + L-Alanine => Pyruvate + Glycine in the cytosol. L-Alanine:glyoxylate aminotransferase (EC 2.6.1.44), encoded by NC_022997_1_3286014_3287189 or NC_022997_1_683362_682187.

L-alanine degradation IV
- H2O + NAD + L-Alanine => Pyruvate + H+ + NH3 + NADH in the cytosol. L-Alanine:NAD+ oxidoreductase (deaminating) (EC 1.4.1.1), encoded by NC_022997_1_2164392_2165471.

L-alanine degradation I
- L-Alanine <=> D-Alanine in the cytosol. alanine racemase (EC 5.1.1.10, 5.1.1.1), encoded by NC_022997_1_2363851_2364846.

ansatrienin biosynthesis
- L-Alanine <=> D-Alanine in the cytosol. alanine racemase (EC 5.1.1.10, 5.1.1.1), encoded by NC_022997_1_2363851_2364846.

PWY-8072
- L-Alanine <=> D-Alanine in the cytosol. alanine racemase (EC 5.1.1.10, 5.1.1.1), encoded by NC_022997_1_2363851_2364846.

UDP-N-acetyl-D-galactosamine biosynthesis I
- UDP-N-acetylglucosamine <=> UDP-N-acetyl-D-galactosamine in the cytosol. UDP-N-acetyl-D-glucosamine 4-epimerase (EC 5.1.3.2), encoded by NC_022997_1_3033087_3034052.

UDP-2,3-diacetamido-2,3-dideoxy-alpha-D-mannuronate biosynthesis
- H2O + 2 NAD + UDP-N-acetylglucosamine <=> 3 H+ + 2 NADH + UDP-N-acetyl-D-glucosaminouronate in the cytosol. UDP-N-acetyl-D-glucosamine:NAD+ 6-oxidoreductase (EC 1.1.1.136), no gene assigned.

UDP-N-acetyl-alpha-D-galactosaminuronate biosynthesis
- H2O + 2 NAD + UDP-N-acetylglucosamine <=> 3 H+ + 2 NADH + UDP-N-acetyl-D-glucosaminouronate in the cytosol. UDP-N-acetyl-D-glucosamine:NAD+ 6-oxidoreductase (EC 1.1.1.136), no gene assigned.

6-hydroxymethyl-dihydropterin diphosphate biosynthesis III (Chlamydia)
- 3 H2O + GTP => 3 H+ + Formate + PPi + 2,5-Diamino-6-(5'-phosphoribosylamino)-4-pyrimidineone in the cytosol. GTP 7,8-8,9-dihydrolase (diphosphate-forming) (EC 3.5.4.25), encoded by NC_022997_1_1941633_1942739.
- Dihydroneopterin => Glycolaldehyde + 6-hydroxymethyl dihydropterin in the cytosol. 2-amino-4-hydroxy-6-(D-erythro-1,2,3-trihydroxypropyl)-7,8-dihydropteridine glycolaldehyde-lyase (EC 4.1.2.25), no gene assigned.

aminopropylcadaverine biosynthesis
- H+ + L-Lysine => CO2 + Cadaverine in the cytosol. L-lysine carboxy-lyase (cadaverine-forming) (EC 4.1.1.18), no gene assigned.

PWY0-1601
- H+ + L-Lysine => CO2 + Cadaverine in the cytosol. L-lysine carboxy-lyase (cadaverine-forming) (EC 4.1.1.18), no gene assigned.

lupanine biosynthesis
- H+ + L-Lysine => CO2 + Cadaverine in the cytosol. L-lysine carboxy-lyase (cadaverine-forming) (EC 4.1.1.18), no gene assigned.

desferrioxamine E biosynthesis
- H+ + L-Lysine => CO2 + Cadaverine in the cytosol. L-lysine carboxy-lyase (cadaverine-forming) (EC 4.1.1.18), no gene assigned.

desferrioxamine B biosynthesis
- H+ + L-Lysine => CO2 + Cadaverine in the cytosol. L-lysine carboxy-lyase (cadaverine-forming) (EC 4.1.1.18), no gene assigned.

bisucaberin biosynthesis
- H+ + L-Lysine => CO2 + Cadaverine in the cytosol. L-lysine carboxy-lyase (cadaverine-forming) (EC 4.1.1.18), no gene assigned.

ectoine biosynthesis
- ATP + L-Aspartate <=> ADP + 4-Phospho-L-aspartate in the cytosol. ATP:L-aspartate 4-phosphotransferase (EC 2.7.2.4), encoded by NC_022997_1_684610_685845.
- Phosphate + NADP + L-Aspartate4-semialdehyde <=> H+ + NADPH + 4-Phospho-L-aspartate in the cytosol. L-Aspartate-4-semialdehyde:NADP+ oxidoreductase (phosphorylating) (EC 1.2.1.11), encoded by NC_022997_1_432907_433902.

3-dehydroquinate biosynthesis II (archaea)
- ATP + L-Aspartate <=> ADP + 4-Phospho-L-aspartate in the cytosol. ATP:L-aspartate 4-phosphotransferase (EC 2.7.2.4), encoded by NC_022997_1_684610_685845.
- Phosphate + NADP + L-Aspartate4-semialdehyde <=> H+ + NADPH + 4-Phospho-L-aspartate in the cytosol. L-Aspartate-4-semialdehyde:NADP+ oxidoreductase (phosphorylating) (EC 1.2.1.11), encoded by NC_022997_1_432907_433902.

spermidine biosynthesis II
- ATP + L-Aspartate <=> ADP + 4-Phospho-L-aspartate in the cytosol. ATP:L-aspartate 4-phosphotransferase (EC 2.7.2.4), encoded by NC_022997_1_684610_685845.
- Phosphate + NADP + L-Aspartate4-semialdehyde <=> H+ + NADPH + 4-Phospho-L-aspartate in the cytosol. L-Aspartate-4-semialdehyde:NADP+ oxidoreductase (phosphorylating) (EC 1.2.1.11), encoded by NC_022997_1_432907_433902.

norspermidine biosynthesis
- ATP + L-Aspartate <=> ADP + 4-Phospho-L-aspartate in the cytosol. ATP:L-aspartate 4-phosphotransferase (EC 2.7.2.4), encoded by NC_022997_1_684610_685845.
- Phosphate + NADP + L-Aspartate4-semialdehyde <=> H+ + NADPH + 4-Phospho-L-aspartate in the cytosol. L-Aspartate-4-semialdehyde:NADP+ oxidoreductase (phosphorylating) (EC 1.2.1.11), encoded by NC_022997_1_432907_433902.

grixazone biosynthesis
- ATP + L-Aspartate <=> ADP + 4-Phospho-L-aspartate in the cytosol. ATP:L-aspartate 4-phosphotransferase (EC 2.7.2.4), encoded by NC_022997_1_684610_685845.
- Phosphate + NADP + L-Aspartate4-semialdehyde <=> H+ + NADPH + 4-Phospho-L-aspartate in the cytosol. L-Aspartate-4-semialdehyde:NADP+ oxidoreductase (phosphorylating) (EC 1.2.1.11), encoded by NC_022997_1_432907_433902.

L-methionine biosynthesis IV
- ATP + L-Aspartate <=> ADP + 4-Phospho-L-aspartate in the cytosol. ATP:L-aspartate 4-phosphotransferase (EC 2.7.2.4), encoded by NC_022997_1_684610_685845.
- Phosphate + NADP + L-Aspartate4-semialdehyde <=> H+ + NADPH + 4-Phospho-L-aspartate in the cytosol. L-Aspartate-4-semialdehyde:NADP+ oxidoreductase (phosphorylating) (EC 1.2.1.11), encoded by NC_022997_1_432907_433902.

cremeomycin biosynthesis
- ATP + L-Aspartate <=> ADP + 4-Phospho-L-aspartate in the cytosol. ATP:L-aspartate 4-phosphotransferase (EC 2.7.2.4), encoded by NC_022997_1_684610_685845.
- Phosphate + NADP + L-Aspartate4-semialdehyde <=> H+ + NADPH + 4-Phospho-L-aspartate in the cytosol. L-Aspartate-4-semialdehyde:NADP+ oxidoreductase (phosphorylating) (EC 1.2.1.11), encoded by NC_022997_1_432907_433902.

PWY-6559-2
- ATP + L-Aspartate <=> ADP + 4-Phospho-L-aspartate in the cytosol. ATP:L-aspartate 4-phosphotransferase (EC 2.7.2.4), encoded by NC_022997_1_684610_685845.
- Phosphate + NADP + L-Aspartate4-semialdehyde <=> H+ + NADPH + 4-Phospho-L-aspartate in the cytosol. L-Aspartate-4-semialdehyde:NADP+ oxidoreductase (phosphorylating) (EC 1.2.1.11), encoded by NC_022997_1_432907_433902.

L-asparagine biosynthesis I
- NH3 + ATP + L-Aspartate => 2 H+ + AMP + PPi + L-Asparagine in the cytosol. L-Aspartate:ammonia ligase (AMP-forming) (EC 6.3.5.4), encoded by NC_022997_1_107378_105693 or NC_022997_1_109740_111365.
- H2O + ATP + L-Glutamine + L-Aspartate => 2 H+ + L-Glutamate + AMP + PPi + L-Asparagine in the cytosol. L-aspartate:L-glutamine amido-ligase (AMP-forming) (EC 6.3.5.4), encoded by NC_022997_1_107378_105693 or NC_022997_1_109740_111365.

L-asparagine biosynthesis II
- NH3 + ATP + L-Aspartate => 2 H+ + AMP + PPi + L-Asparagine in the cytosol. L-Aspartate:ammonia ligase (AMP-forming) (EC 6.3.5.4), encoded by NC_022997_1_107378_105693 or NC_022997_1_109740_111365.

PWY-8419
- L-Aspartate => NH3 + Fumarate in the cytosol. L-Aspartate ammonia-lyase (EC 4.3.1.1), encoded by NC_022997_1_3262319_3260946.

S-(6-hydroxy-4-methylhexan-4-yl)-L-cysteinylglycine biosynthesis
- H2O + GSH => L-Glutamate + Cys-Gly in the cytosol. glutathione gamma-glutamylaminopeptidase (EC 3.4.19.13), encoded by NC_022997_1_1577237_1575618.

glutathione biosynthesis
- ATP + Glycine + gamma-Glutamylcysteine => H+ + ADP + Phosphate + GSH in the cytosol. gamma-L-Glutamyl-L-cysteine:glycine ligase (ADP-forming) (EC 6.3.2.3), encoded by NC_022997_1_797359_796421.

ophthalmate biosynthesis
- ATP + Glycine + gamma-Glutamylcysteine => H+ + ADP + Phosphate + GSH in the cytosol. gamma-L-Glutamyl-L-cysteine:glycine ligase (ADP-forming) (EC 6.3.2.3), encoded by NC_022997_1_797359_796421.

oxalate degradation VI
- H+ + Oxalyl-CoA => CO2 + Formyl-CoA in the cytosol. oxalyl-CoA carboxy-lyase (formyl-CoA-forming) (EC 4.1.1.8), no gene assigned.
- H2O + Formyl-CoA => 2 H+ + CoA + Formate in the cytosol. Formyl-CoA hydrolase (EC 3.1.2.10), no gene assigned.

dissimilatory sulfate reduction I (to hydrogen sufide))
- ATP + Sulfate <=> PPi + APS in the cytosol. ATP:sulfate adenylyltransferase (EC 2.7.7.4), encoded by NC_022997_1_2727905_2728804 and NC_022997_1_2728936_2730165.
- ATP + Selenate => H+ + PPi + Adenylylselenate in the cytosol. ATP:selenate adenylyltransferase (EC 2.7.7.4), encoded by NC_022997_1_2727905_2728804 and NC_022997_1_2728936_2730165.

sulfite oxidation III
- ATP + Sulfate <=> PPi + APS in the cytosol. ATP:sulfate adenylyltransferase (EC 2.7.7.4), encoded by NC_022997_1_2727905_2728804 and NC_022997_1_2728936_2730165.
- ATP + Selenate => H+ + PPi + Adenylylselenate in the cytosol. ATP:selenate adenylyltransferase (EC 2.7.7.4), encoded by NC_022997_1_2727905_2728804 and NC_022997_1_2728936_2730165.

roseoflavin biosynthesis
- Riboflavin + ATP => H+ + ADP + FMN in the cytosol. ATP:riboflavin 5'-phosphotransferase (EC 2.7.1.26), no gene assigned.

L-arginine degradation VII (arginase 3 pathway)
- H2O + L-Arginine => Ornithine + Urea in the cytosol. L-Arginine amidinohydrolase (EC 3.5.3.1), no gene assigned.

canavanine degradation
- H2O + L-Arginine => Ornithine + Urea in the cytosol. L-Arginine amidinohydrolase (EC 3.5.3.1), no gene assigned.

putrescine biosynthesis III
- H2O + L-Arginine => Ornithine + Urea in the cytosol. L-Arginine amidinohydrolase (EC 3.5.3.1), no gene assigned.

D-cycloserine biosynthesis
- Acetyl-CoA + L-Serine => CoA + O-Acetyl-L-serine in the cytosol. acetyl-CoA:L-serine O-acetyltransferase (EC 2.3.1.30), encoded by NC_022997_1_2570666_2569911.

N-3-oxalyl-L-2,3-diaminopropanoate biosynthesis
- Acetyl-CoA + L-Serine => CoA + O-Acetyl-L-serine in the cytosol. acetyl-CoA:L-serine O-acetyltransferase (EC 2.3.1.30), encoded by NC_022997_1_2570666_2569911.
- Oxalyl-CoA + L-2,3-Diaminopropionate => H+ + CoA + N3-Oxalyl-L-2,3-diaminopropanoate in the cytosol. Oxalyl-CoA:L-2,3-diaminopropanoate N3-oxalyltransferase (EC 2.3.1.58), encoded by NC_022997_1_2831037_2830120 or NC_022997_1_679578_680504.

betanidin degradation
- H2O2 + Methanol => 2 H2O + Formaldehyde in the cytosol. methanol:hydrogen-peroxide oxidoreductase (EC 1.11.1.6, 1.11.1.21), encoded by NC_022997_1_3095298_3097478.

matairesinol biosynthesis
- H2O2 + Methanol => 2 H2O + Formaldehyde in the cytosol. methanol:hydrogen-peroxide oxidoreductase (EC 1.11.1.6, 1.11.1.21), encoded by NC_022997_1_3095298_3097478.

sesamin biosynthesis
- H2O2 + Methanol => 2 H2O + Formaldehyde in the cytosol. methanol:hydrogen-peroxide oxidoreductase (EC 1.11.1.6, 1.11.1.21), encoded by NC_022997_1_3095298_3097478.

justicidin B biosynthesis
- H2O2 + Methanol => 2 H2O + Formaldehyde in the cytosol. methanol:hydrogen-peroxide oxidoreductase (EC 1.11.1.6, 1.11.1.21), encoded by NC_022997_1_3095298_3097478.

baicalein degradation (hydrogen peroxide detoxification)
- H2O2 + Methanol => 2 H2O + Formaldehyde in the cytosol. methanol:hydrogen-peroxide oxidoreductase (EC 1.11.1.6, 1.11.1.21), encoded by NC_022997_1_3095298_3097478.

luteolin triglucuronide degradation
- H2O2 + Methanol => 2 H2O + Formaldehyde in the cytosol. methanol:hydrogen-peroxide oxidoreductase (EC 1.11.1.6, 1.11.1.21), encoded by NC_022997_1_3095298_3097478.